Pathway: Metabolic pathways - Massilia varians (part 1 of 8)
KEGG pathway mvar01100
Organism: Massilia varians (Prokaryotes > Bacteria > Betaproteobacteria > Massilia)
Genes are placed on KEGG's reference pathway by orthology. The organism may not use every step.
Class: Pathway map

## Citrate cycle (TCA cycle, Krebs cycle) (module M00009, complete in this genome)
1) Acetyl-CoA + Oxaloacetate <=> Citrate. Citrate + CoA <=> Acetyl-CoA + H2O + Oxaloacetate (R00351, EC 2.3.3.1, 2.3.3.5). Catalysed by citrate synthase: gltA (MasN3_37890); 2-methylcitrate synthase: prpC (MasN3_17620).
2) Citrate <=> Isocitrate. Citrate <=> cis-Aconitate + H2O (R01325, EC 4.2.1.3). Catalysed by aconitate hydratase: citB (MasN3_37990). Then: Isocitrate <=> cis-Aconitate + H2O (R01900, EC 4.2.1.3). Catalysed by aconitate hydratase: citB. Alternatively: Citrate <=> Isocitrate (R01324, EC 4.2.1.3). Catalysed by aconitate hydratase: citB.
3) Isocitrate <=> 2-Oxoglutarate. Isocitrate + NADP+ <=> Oxalosuccinate + NADPH + H+ (R01899, EC 1.1.1.42). Catalysed by isocitrate dehydrogenase: icd2 (MasN3_17410), icd (MasN3_17430). Then: Oxalosuccinate <=> 2-Oxoglutarate + CO2 (R00268, EC 1.1.1.42). Catalysed by isocitrate dehydrogenase: icd2, icd. Alternatively: Isocitrate + NADP+ <=> 2-Oxoglutarate + CO2 + NADPH + H+ (R00267, EC 1.1.1.42). Catalysed by isocitrate dehydrogenase: icd2, icd.
4) 2-Oxoglutarate + Enzyme N6-(lipoyl)lysine => [Dihydrolipoyllysine-residue succinyltransferase] S-succinyldihydrolipoyllysine. 2-Oxoglutarate + Thiamin diphosphate <=> 3-Carboxy-1-hydroxypropyl-ThPP + CO2 (R00621, EC 1.2.4.2). Catalysed by 2-oxoglutarate dehydrogenase E1 component: sucA (MasN3_37530). Then: 3-Carboxy-1-hydroxypropyl-ThPP + Enzyme N6-(lipoyl)lysine <=> [Dihydrolipoyllysine-residue succinyltransferase] S-succinyldihydrolipoyllysine + Thiamin diphosphate (R03316, EC 1.2.4.2). Catalysed by 2-oxoglutarate dehydrogenase E1 component: sucA. Alternatively: 2-Oxoglutarate + Enzyme N6-(lipoyl)lysine <=> [Dihydrolipoyllysine-residue succinyltransferase] S-succinyldihydrolipoyllysine + CO2 (R01700, EC 1.2.4.2). Catalysed by 2-oxoglutarate dehydrogenase E1 component: sucA.
5) [Dihydrolipoyllysine-residue succinyltransferase] S-succinyldihydrolipoyllysine => Succinyl-CoA + Enzyme N6-(dihydrolipoyl)lysine. Succinyl-CoA + Enzyme N6-(dihydrolipoyl)lysine <=> CoA + [Dihydrolipoyllysine-residue succinyltransferase] S-succinyldihydrolipoyllysine (R02570, EC 2.3.1.61). Catalysed by 2-oxoglutarate dehydrogenase E2 component (dihydrolipoamide succinyltransferase): sucB (MasN3_37520).
6) Enzyme N6-(dihydrolipoyl)lysine <=> Enzyme N6-(lipoyl)lysine. Enzyme N6-(dihydrolipoyl)lysine + NAD+ <=> Enzyme N6-(lipoyl)lysine + NADH + H+ (R07618, EC 1.8.1.4). Catalysed by dihydrolipoyl dehydrogenase: MasN3_00740, odhL_1 (MasN3_27230), lpdV (MasN3_28420), odhL_2 (MasN3_37500), lpdA (MasN3_42440).
7) Succinyl-CoA <=> Succinate. ATP + Succinate + CoA <=> ADP + Orthophosphate + Succinyl-CoA (R00405, EC 6.2.1.5). Catalysed by succinyl-CoA synthetase alpha subunit: sucD (MasN3_47110); succinyl-CoA synthetase beta subunit: sucC (MasN3_47120). Alternatively: Succinyl-CoA + Acetate <=> Acetyl-CoA + Succinate (R10343, EC 2.8.3.18). Catalysed by succinyl-CoA:acetate CoA-transferase: MasN3_05730.
8) Succinate <=> Fumarate. Quinone + Succinate <=> Hydroquinone + Fumarate (R02164, EC 1.3.5.1). Catalysed by succinate dehydrogenase flavoprotein subunit: sdhA (MasN3_37920); succinate dehydrogenase iron-sulfur subunit: sdhB (MasN3_37910); succinate dehydrogenase cytochrome b subunit: sdhC (MasN3_37940); succinate dehydrogenase membrane anchor subunit: sdhD (MasN3_37930).
9) Fumarate <=> (S)-Malate. (S)-Malate <=> Fumarate + H2O (R01082, EC 4.2.1.2). Catalysed by fumarate hydratase, class I: MasN3_14280; fumarate hydratase, class II: fumC (MasN3_15490).
10) (S)-Malate <=> Oxaloacetate. (S)-Malate + NAD+ <=> Oxaloacetate + NADH + H+ (R00342, EC 1.1.1.37). Catalysed by malate dehydrogenase: mdH (MasN3_37960). Alternatively: (S)-Malate + Quinone <=> Oxaloacetate + Hydroquinone (R00361, EC 1.1.5.4). Catalysed by malate dehydrogenase (quinone): MasN3_07320.

## Tetrahydrofolate biosynthesis, GTP => THF (module M00126, complete in this genome)
1) GTP <=> Formamidopyrimidine nucleoside triphosphate. GTP + H2O <=> Formamidopyrimidine nucleoside triphosphate (R00428, EC 3.5.4.16). Catalysed by GTP cyclohydrolase IA: folE (MasN3_00230).
2) Formamidopyrimidine nucleoside triphosphate <=> 2,5-Diaminopyrimidine nucleoside triphosphate. Formamidopyrimidine nucleoside triphosphate + H2O <=> 2,5-Diaminopyrimidine nucleoside triphosphate + Formate (R05046, EC 3.5.4.16). Catalysed by GTP cyclohydrolase IA: folE.
3) 2,5-Diaminopyrimidine nucleoside triphosphate <=> 2,5-Diamino-6-(5'-triphosphoryl-3',4'-trihydroxy-2'-oxopentyl)-amino-4-oxopyrimidine (R05048, EC 3.5.4.16). Catalysed by GTP cyclohydrolase IA: folE.
4) 2,5-Diamino-6-(5'-triphosphoryl-3',4'-trihydroxy-2'-oxopentyl)-amino-4-oxopyrimidine <=> 7,8-Dihydroneopterin 3'-triphosphate. 7,8-Dihydroneopterin 3'-triphosphate + H2O <=> 2,5-Diamino-6-(5'-triphosphoryl-3',4'-trihydroxy-2'-oxopentyl)-amino-4-oxopyrimidine (R04639, EC 3.5.4.16). Catalysed by GTP cyclohydrolase IA: folE.
5) 7,8-Dihydroneopterin 3'-triphosphate <=> Dihydroneopterin phosphate. 7,8-Dihydroneopterin 3'-triphosphate + H2O <=> Dihydroneopterin phosphate + Diphosphate (R04638, EC 3.6.1.67). Catalysed by dihydroneopterin triphosphate diphosphatase: ntpA (MasN3_07840).
6) Dihydroneopterin phosphate <=> 7,8-Dihydroneopterin. Reaction R04621. No gene is listed for this step.
* Alternative to steps 5-6: 7,8-Dihydroneopterin 3'-triphosphate <=> 7,8-Dihydroneopterin. 7,8-Dihydroneopterin 3'-triphosphate + 3 H2O <=> 7,8-Dihydroneopterin + 3 Orthophosphate (R04620, EC 3.1.3.1). Catalysed by alkaline phosphatase: MasN3_45380, MasN3_45390; alkaline phosphatase D: MasN3_49180.
7) 7,8-Dihydroneopterin <=> 6-(Hydroxymethyl)-7,8-dihydropterin. 7,8-Dihydroneopterin <=> Glycolaldehyde + 6-(Hydroxymethyl)-7,8-dihydropterin (R03504, EC 4.1.2.25). Catalysed by 7,8-dihydroneopterin aldolase/epimerase/oxygenase: folB (MasN3_05530).
8) 6-(Hydroxymethyl)-7,8-dihydropterin <=> 6-Hydroxymethyl-7,8-dihydropterin diphosphate. ATP + 6-(Hydroxymethyl)-7,8-dihydropterin <=> AMP + 6-Hydroxymethyl-7,8-dihydropterin diphosphate (R03503, EC 2.7.6.3). Catalysed by 2-amino-4-hydroxy-6-hydroxymethyldihydropteridine diphosphokinase: folK (MasN3_47260).
9) From the product of step 7: 6-(Hydroxymethyl)-7,8-dihydropterin <=> Dihydropteroate. 6-(Hydroxymethyl)-7,8-dihydropterin + 4-Aminobenzoate <=> Dihydropteroate + H2O (R03066, EC 2.5.1.15). Catalysed by dihydropteroate synthase: folP (MasN3_21600).
10) From the product of step 8: 6-Hydroxymethyl-7,8-dihydropterin diphosphate <=> Dihydropteroate. 6-Hydroxymethyl-7,8-dihydropterin diphosphate + 4-Aminobenzoate <=> Diphosphate + Dihydropteroate (R03067, EC 2.5.1.15). Catalysed by dihydropteroate synthase: folP.
11) Dihydropteroate <=> Dihydrofolate. ATP + Dihydropteroate + L-Glutamate <=> ADP + Orthophosphate + Dihydrofolate (R02237, EC 6.3.2.12, 6.3.2.17). Catalysed by dihydrofolate synthase / folylpolyglutamate synthase: folC (MasN3_38600).
12) Dihydrofolate <=> Tetrahydrofolate. Tetrahydrofolate + NAD+ <=> Dihydrofolate + NADH + H+ (R00936, EC 1.5.1.3). Catalysed by dihydrofolate reductase: folA (MasN3_24400). Alternatively: Tetrahydrofolate + NADP+ <=> Dihydrofolate + NADPH + H+ (R00939, EC 1.5.1.3). Catalysed by dihydrofolate reductase: folA.

## De novo purine biosynthesis, PRPP + glutamine => IMP (module M00048, complete in this genome)
1) 5-Phospho-alpha-D-ribose 1-diphosphate + L-Glutamine <=> 5-Phosphoribosylamine. 5-Phosphoribosylamine + Diphosphate + L-Glutamate <=> L-Glutamine + 5-Phospho-alpha-D-ribose 1-diphosphate + H2O (R01072, EC 2.4.2.14). Catalysed by amidophosphoribosyltransferase: purF (MasN3_38570).
2) 5-Phosphoribosylamine <=> 5'-Phosphoribosylglycinamide. ATP + 5-Phosphoribosylamine + Glycine <=> ADP + Orthophosphate + 5'-Phosphoribosylglycinamide (R04144, EC 6.3.4.13). Catalysed by phosphoribosylamine---glycine ligase: purD (MasN3_43460).
3) 5'-Phosphoribosylglycinamide <=> 5'-Phosphoribosyl-N-formylglycinamide. 10-Formyltetrahydrofolate + 5'-Phosphoribosylglycinamide <=> Tetrahydrofolate + 5'-Phosphoribosyl-N-formylglycinamide (R04325, EC 2.1.2.2). Catalysed by phosphoribosylglycinamide formyltransferase 1: purN (MasN3_42080). Alternatively: Formate + ATP + 5'-Phosphoribosylglycinamide <=> ADP + Orthophosphate + 5'-Phosphoribosyl-N-formylglycinamide (R06974, EC 6.3.1.21). Catalysed by phosphoribosylglycinamide formyltransferase 2: purT (MasN3_36660).
4) 5'-Phosphoribosyl-N-formylglycinamide <=> 2-(Formamido)-N1-(5'-phosphoribosyl)acetamidine. ATP + 5'-Phosphoribosyl-N-formylglycinamide + L-Glutamine + H2O <=> ADP + Orthophosphate + 2-(Formamido)-N1-(5'-phosphoribosyl)acetamidine + L-Glutamate (R04463, EC 6.3.5.3). Catalysed by phosphoribosylformylglycinamidine synthase: purL (MasN3_25280).
5) 2-(Formamido)-N1-(5'-phosphoribosyl)acetamidine <=> Aminoimidazole ribotide. ATP + 2-(Formamido)-N1-(5'-phosphoribosyl)acetamidine <=> ADP + Orthophosphate + Aminoimidazole ribotide (R04208, EC 6.3.3.1). Catalysed by phosphoribosylformylglycinamidine cyclo-ligase: purM (MasN3_47220).
6) Aminoimidazole ribotide <=> 5-Carboxyamino-1-(5-phospho-D-ribosyl)imidazole. ATP + Aminoimidazole ribotide + HCO3- <=> ADP + Orthophosphate + 5-Carboxyamino-1-(5-phospho-D-ribosyl)imidazole (R07404, EC 6.3.4.18). Catalysed by 5-(carboxyamino)imidazole ribonucleotide synthase: purK (MasN3_46930).
7) 5-Carboxyamino-1-(5-phospho-D-ribosyl)imidazole <=> 1-(5-Phospho-D-ribosyl)-5-amino-4-imidazolecarboxylate (R07405, EC 5.4.99.18). Catalysed by 5-(carboxyamino)imidazole ribonucleotide mutase: purE (MasN3_46940).
8) 1-(5-Phospho-D-ribosyl)-5-amino-4-imidazolecarboxylate <=> 1-(5'-Phosphoribosyl)-5-amino-4-(N-succinocarboxamide)-imidazole. ATP + 1-(5-Phospho-D-ribosyl)-5-amino-4-imidazolecarboxylate + L-Aspartate <=> ADP + Orthophosphate + 1-(5'-Phosphoribosyl)-5-amino-4-(N-succinocarboxamide)-imidazole (R04591, EC 6.3.2.6). Catalysed by phosphoribosylaminoimidazole-succinocarboxamide synthase: purC (MasN3_46950).
9) 1-(5'-Phosphoribosyl)-5-amino-4-(N-succinocarboxamide)-imidazole <=> 1-(5'-Phosphoribosyl)-5-amino-4-imidazolecarboxamide. 1-(5'-Phosphoribosyl)-5-amino-4-(N-succinocarboxamide)-imidazole <=> Fumarate + 1-(5'-Phosphoribosyl)-5-amino-4-imidazolecarboxamide (R04559, EC 4.3.2.2). Catalysed by adenylosuccinate lyase: purB (MasN3_48720).
10) 1-(5'-Phosphoribosyl)-5-amino-4-imidazolecarboxamide <=> 1-(5'-Phosphoribosyl)-5-formamido-4-imidazolecarboxamide. 10-Formyltetrahydrofolate + 1-(5'-Phosphoribosyl)-5-amino-4-imidazolecarboxamide <=> Tetrahydrofolate + 1-(5'-Phosphoribosyl)-5-formamido-4-imidazolecarboxamide (R04560, EC 2.1.2.3). Catalysed by phosphoribosylaminoimidazolecarboxamide formyltransferase / IMP cyclohydrolase: purH (MasN3_10810).
11) 1-(5'-Phosphoribosyl)-5-formamido-4-imidazolecarboxamide <=> IMP. IMP + H2O <=> 1-(5'-Phosphoribosyl)-5-formamido-4-imidazolecarboxamide (R01127, EC 3.5.4.10). Catalysed by phosphoribosylaminoimidazolecarboxamide formyltransferase / IMP cyclohydrolase: purH.

## Valine/isoleucine biosynthesis, pyruvate => valine / 2-oxobutanoate => isoleucine (module M00019, complete in this genome)
1) Pyruvate <=> (S)-2-Acetolactate. (S)-2-Acetolactate + CO2 <=> 2 Pyruvate (R00226, EC 2.2.1.6). Catalysed by acetolactate synthase I/II/III large subunit: MasN3_12240, ilvI (MasN3_36190); acetolactate synthase I/III small subunit: ilvH (MasN3_36180).
2) (S)-2-Acetolactate <=> 3-Hydroxy-3-methyl-2-oxobutanoic acid (R05071, EC 1.1.1.86). Catalysed by ketol-acid reductoisomerase: ilvC_1 (MasN3_12760), ilvC_2 (MasN3_36170).
3) 3-Hydroxy-3-methyl-2-oxobutanoic acid => (R)-2,3-Dihydroxy-3-methylbutanoate. (R)-2,3-Dihydroxy-3-methylbutanoate + NADP+ <=> 3-Hydroxy-3-methyl-2-oxobutanoic acid + NADPH + H+ (R04440, EC 1.1.1.86). Catalysed by ketol-acid reductoisomerase: ilvC_1, ilvC_2.
* Alternative to steps 2-3: (S)-2-Acetolactate => (R)-2,3-Dihydroxy-3-methylbutanoate. (R)-2,3-Dihydroxy-3-methylbutanoate + NADP+ <=> (S)-2-Acetolactate + NADPH + H+ (R04439, EC 1.1.1.86). Catalysed by ketol-acid reductoisomerase: ilvC_1, ilvC_2.
4) (R)-2,3-Dihydroxy-3-methylbutanoate <=> 3-Methyl-2-oxobutanoic acid. (R)-2,3-Dihydroxy-3-methylbutanoate <=> 3-Methyl-2-oxobutanoic acid + H2O (R04441, EC 4.2.1.9). Catalysed by dihydroxy-acid dehydratase: ilvD1 (MasN3_44890).
5) 3-Methyl-2-oxobutanoic acid <=> L-Valine. L-Valine + 2-Oxoglutarate <=> 3-Methyl-2-oxobutanoic acid + L-Glutamate (R01214, EC 2.6.1.42). Catalysed by branched-chain amino acid aminotransferase: MasN3_19000.
6) New starting compound: 2-Oxobutanoate <=> (S)-2-Aceto-2-hydroxybutanoate. Pyruvate + 2-Oxobutanoate <=> (S)-2-Aceto-2-hydroxybutanoate + CO2 (R08648, EC 2.2.1.6). Catalysed by acetolactate synthase I/II/III large subunit: MasN3_12240, ilvI; acetolactate synthase I/III small subunit: ilvH.
7) (S)-2-Aceto-2-hydroxybutanoate <=> (R)-3-Hydroxy-3-methyl-2-oxopentanoate (R05069, EC 1.1.1.86). Catalysed by ketol-acid reductoisomerase: ilvC_1, ilvC_2.
8) (R)-3-Hydroxy-3-methyl-2-oxopentanoate => (R)-2,3-Dihydroxy-3-methylpentanoate. (R)-2,3-Dihydroxy-3-methylpentanoate + NADP+ <=> (R)-3-Hydroxy-3-methyl-2-oxopentanoate + NADPH + H+ (R05068, EC 1.1.1.86). Catalysed by ketol-acid reductoisomerase: ilvC_1, ilvC_2.
9) (R)-2,3-Dihydroxy-3-methylpentanoate <=> (S)-3-Methyl-2-oxopentanoic acid. (R)-2,3-Dihydroxy-3-methylpentanoate <=> (S)-3-Methyl-2-oxopentanoic acid + H2O (R05070, EC 4.2.1.9). Catalysed by dihydroxy-acid dehydratase: ilvD1.
10) (S)-3-Methyl-2-oxopentanoic acid <=> L-Isoleucine. L-Isoleucine + 2-Oxoglutarate <=> (S)-3-Methyl-2-oxopentanoic acid + L-Glutamate (R02199, EC 2.6.1.42). Catalysed by branched-chain amino acid aminotransferase: MasN3_19000.

## Heme biosynthesis, plants and bacteria, glutamate => heme (module M00121, complete in this genome)
1) L-Glutamate <=> L-Glutamyl-tRNA(Glu). tRNA(Glu) + L-Glutamate + ATP <=> L-Glutamyl-tRNA(Glu) + Diphosphate + AMP (R05578, EC 6.1.1.17). Catalysed by glutamyl-tRNA synthetase: gltX (MasN3_34300).
2) L-Glutamyl-tRNA(Glu) <=> (S)-4-Amino-5-oxopentanoate. L-Glutamyl-tRNA(Glu) + NADPH + H+ <=> (S)-4-Amino-5-oxopentanoate + tRNA(Glu) + NADP+ (R04109, EC 1.2.1.70). Catalysed by glutamyl-tRNA reductase: hemA (MasN3_03180).
3) (S)-4-Amino-5-oxopentanoate <=> 5-Aminolevulinate. 5-Aminolevulinate <=> (S)-4-Amino-5-oxopentanoate (R02272, EC 5.4.3.8). Catalysed by glutamate-1-semialdehyde 2,1-aminomutase: hemL (MasN3_45040).
4) 5-Aminolevulinate <=> Porphobilinogen. 2 5-Aminolevulinate <=> Porphobilinogen + 2 H2O (R00036, EC 4.2.1.24). Catalysed by porphobilinogen synthase: hemB (MasN3_06800).
5) Porphobilinogen <=> Hydroxymethylbilane. 4 Porphobilinogen + H2O <=> Hydroxymethylbilane + 4 Ammonia (R00084, EC 2.5.1.61). Catalysed by hydroxymethylbilane synthase: hemC (MasN3_19820).
6) Hydroxymethylbilane <=> Uroporphyrinogen III. Hydroxymethylbilane <=> Uroporphyrinogen III + H2O (R03165, EC 4.2.1.75). Catalysed by uroporphyrinogen III methyltransferase / synthase: MasN3_19840.
7) Uroporphyrinogen III <=> Coproporphyrinogen III. Uroporphyrinogen III <=> Coproporphyrinogen III + 4 CO2 (R03197, EC 4.1.1.37). Catalysed by uroporphyrinogen decarboxylase: hemE (MasN3_00780).
8) Coproporphyrinogen III <=> Protoporphyrinogen IX. Coproporphyrinogen III + Oxygen <=> Protoporphyrinogen IX + 2 CO2 + 2 H2O (R03220, EC 1.3.3.3). Catalysed by coproporphyrinogen III oxidase: hemF (MasN3_43470). Alternatively: Coproporphyrinogen III + 2 S-Adenosyl-L-methionine <=> Protoporphyrinogen IX + 2 CO2 + 2 L-Methionine + 2 5'-Deoxyadenosine (R06895, EC 1.3.98.3). Catalysed by oxygen-independent coproporphyrinogen III oxidase: hemN (MasN3_33410).
9) Protoporphyrinogen IX <=> Protoporphyrin. Protoporphyrinogen IX + 3 Acceptor <=> Protoporphyrin + 3 Reduced acceptor (R12605, EC 1.3.99.-). Catalysed by protoporphyrinogen IX oxidase: MasN3_48280.
10) Protoporphyrin <=> Heme. Protoporphyrin + Fe2+ <=> Heme + 2 H+ (R00310, EC 4.98.1.1). Catalysed by protoporphyrin/coproporphyrin ferrochelatase: hemH (MasN3_47590).

## Histidine biosynthesis, PRPP => histidine (module M00026, complete in this genome)
1) 5-Phospho-alpha-D-ribose 1-diphosphate <=> 1-(5-Phospho-D-ribosyl)-ATP. 1-(5-Phospho-D-ribosyl)-ATP + Diphosphate <=> ATP + 5-Phospho-alpha-D-ribose 1-diphosphate (R01071, EC 2.4.2.17). Catalysed by ATP phosphoribosyltransferase: hisG (MasN3_00980); ATP phosphoribosyltransferase regulatory subunit: hisZ (MasN3_37190).
2) 1-(5-Phospho-D-ribosyl)-ATP <=> Phosphoribosyl-AMP. 1-(5-Phospho-D-ribosyl)-ATP + H2O <=> Phosphoribosyl-AMP + Diphosphate (R04035, EC 3.6.1.31). Catalysed by phosphoribosyl-ATP pyrophosphohydrolase: hisE (MasN3_00890).
3) Phosphoribosyl-AMP <=> 5-(5-Phospho-D-ribosylaminoformimino)-1-(5-phosphoribosyl)-imidazole-4-carboxamide. Phosphoribosyl-AMP + H2O <=> 5-(5-Phospho-D-ribosylaminoformimino)-1-(5-phosphoribosyl)-imidazole-4-carboxamide (R04037, EC 3.5.4.19). Catalysed by phosphoribosyl-AMP cyclohydrolase: hisI (MasN3_00900).
4) 5-(5-Phospho-D-ribosylaminoformimino)-1-(5-phosphoribosyl)-imidazole-4-carboxamide <=> N-(5'-Phospho-D-1'-ribulosylformimino)-5-amino-1-(5''-phospho-D-ribosyl)-4-imidazolecarboxamide (R04640, EC 5.3.1.16). Catalysed by phosphoribosylformimino-5-aminoimidazole carboxamide ribotide isomerase: hisA (MasN3_00920).
5) N-(5'-Phospho-D-1'-ribulosylformimino)-5-amino-1-(5''-phospho-D-ribosyl)-4-imidazolecarboxamide <=> D-erythro-1-(Imidazol-4-yl)glycerol 3-phosphate. N-(5'-Phospho-D-1'-ribulosylformimino)-5-amino-1-(5''-phospho-D-ribosyl)-4-imidazolecarboxamide + L-Glutamine <=> D-erythro-1-(Imidazol-4-yl)glycerol 3-phosphate + 1-(5'-Phosphoribosyl)-5-amino-4-imidazolecarboxamide + L-Glutamate (R04558, EC 4.3.2.10). Catalysed by imidazole glycerol-phosphate synthase subunit HisF: hisF (MasN3_00910); imidazole glycerol-phosphate synthase subunit HisH: hisH (MasN3_00930).
6) D-erythro-1-(Imidazol-4-yl)glycerol 3-phosphate <=> 3-(Imidazol-4-yl)-2-oxopropyl phosphate. D-erythro-1-(Imidazol-4-yl)glycerol 3-phosphate <=> 3-(Imidazol-4-yl)-2-oxopropyl phosphate + H2O (R03457, EC 4.2.1.19). Catalysed by imidazoleglycerol-phosphate dehydratase: hisB (MasN3_00940).
7) 3-(Imidazol-4-yl)-2-oxopropyl phosphate <=> L-Histidinol phosphate. L-Histidinol phosphate + 2-Oxoglutarate <=> 3-(Imidazol-4-yl)-2-oxopropyl phosphate + L-Glutamate (R03243, EC 2.6.1.9). Catalysed by histidinol-phosphate aminotransferase: hisC2_1 (MasN3_00950), hisC2_2 (MasN3_16230).
8) L-Histidinol phosphate <=> L-Histidinol. L-Histidinol phosphate + H2O <=> L-Histidinol + Orthophosphate (R03013, EC 3.1.3.15). Catalysed by histidinol-phosphatase: MasN3_47240.
9) L-Histidinol <=> L-Histidinal. L-Histidinol + NAD+ <=> L-Histidinal + NADH + H+ (R03012, EC 1.1.1.23). Catalysed by histidinol dehydrogenase: hisD (MasN3_00970).
10) L-Histidinal <=> L-Histidine. L-Histidinal + H2O + NAD+ <=> L-Histidine + NADH + H+ (R01163, EC 1.1.1.23). Catalysed by histidinol dehydrogenase: hisD.

## Glycolysis (Embden-Meyerhof pathway), glucose => pyruvate (module M00001, complete in this genome)
1) alpha-D-Glucose <=> alpha-D-Glucose 6-phosphate. ATP + alpha-D-Glucose <=> ADP + alpha-D-Glucose 6-phosphate (R01786, EC 2.7.1.2). Catalysed by glucokinase: MasN3_04380, MasN3_14060, MasN3_29550, glk_1 (MasN3_42780), glk_2 (MasN3_42910).
2) alpha-D-Glucose 6-phosphate <=> D-Fructose 6-phosphate (R13199, EC 5.3.1.9). Catalysed by glucose-6-phosphate isomerase: pgi (MasN3_40170).
3) D-Fructose 6-phosphate <=> D-Fructose 1,6-bisphosphate. ATP + D-Fructose 6-phosphate <=> ADP + D-Fructose 1,6-bisphosphate (R00756, EC 2.7.1.11). Catalysed by ATP-dependent phosphofructokinase / diphosphate-dependent phosphofructokinase: MasN3_30190.
4) D-Fructose 1,6-bisphosphate <=> Glycerone phosphate + D-Glyceraldehyde 3-phosphate (R01068, EC 4.1.2.13). Catalysed by fructose-bisphosphate aldolase, class II: cbbA (MasN3_46960).
5) Glycerone phosphate <=> D-Glyceraldehyde 3-phosphate. D-Glyceraldehyde 3-phosphate <=> Glycerone phosphate (R01015, EC 5.3.1.1). Catalysed by triosephosphate isomerase (TIM): tpiA (MasN3_35860).
6) D-Glyceraldehyde 3-phosphate <=> 3-Phospho-D-glyceroyl phosphate. D-Glyceraldehyde 3-phosphate + Orthophosphate + NAD+ <=> 3-Phospho-D-glyceroyl phosphate + NADH + H+ (R01061, EC 1.2.1.12). Catalysed by glyceraldehyde 3-phosphate dehydrogenase (phosphorylating): hexC (MasN3_13890).
7) 3-Phospho-D-glyceroyl phosphate <=> 3-Phospho-D-glycerate. ATP + 3-Phospho-D-glycerate <=> ADP + 3-Phospho-D-glyceroyl phosphate (R01512, EC 2.7.2.3). Catalysed by phosphoglycerate kinase: pgk (MasN3_46980).
8) 3-Phospho-D-glycerate <=> 2-Phospho-D-glycerate. 2-Phospho-D-glycerate <=> 3-Phospho-D-glycerate (R01518, EC 5.4.2.11). Catalysed by 2,3-bisphosphoglycerate-dependent phosphoglycerate mutase: gpmA (MasN3_04650); 2,3-bisphosphoglycerate-dependent phosphoglycerate mutase: MasN3_10780.
9) 2-Phospho-D-glycerate <=> Phosphoenolpyruvate. 2-Phospho-D-glycerate <=> Phosphoenolpyruvate + H2O (R00658, EC 4.2.1.11). Catalysed by enolase 1/2/3: eno (MasN3_39280).
10) Phosphoenolpyruvate <=> Pyruvate. ATP + Pyruvate <=> ADP + Phosphoenolpyruvate (R00200, EC 2.7.1.40). Catalysed by pyruvate kinase: pyk (MasN3_46970).

## Lysine biosynthesis, succinyl-DAP pathway, aspartate => lysine (module M00016, complete in this genome)
1) L-Aspartate <=> 4-Phospho-L-aspartate. ATP + L-Aspartate <=> ADP + 4-Phospho-L-aspartate (R00480, EC 2.7.2.4). Catalysed by aspartate kinase: MasN3_22270.
2) 4-Phospho-L-aspartate <=> L-Aspartate 4-semialdehyde. L-Aspartate 4-semialdehyde + Orthophosphate + NADP+ <=> 4-Phospho-L-aspartate + NADPH + H+ (R02291, EC 1.2.1.11). Catalysed by aspartate-semialdehyde dehydrogenase: asd (MasN3_38680).
3) L-Aspartate 4-semialdehyde <=> (2S,4S)-4-Hydroxy-2,3,4,5-tetrahydrodipicolinate. L-Aspartate 4-semialdehyde + Pyruvate <=> (2S,4S)-4-Hydroxy-2,3,4,5-tetrahydrodipicolinate + H2O (R10147, EC 4.3.3.7). Catalysed by 4-hydroxy-tetrahydrodipicolinate synthase: dapA (MasN3_39120).
4) (2S,4S)-4-Hydroxy-2,3,4,5-tetrahydrodipicolinate <=> 2,3,4,5-Tetrahydrodipicolinate. 2,3,4,5-Tetrahydrodipicolinate + NAD+ + H2O <=> (2S,4S)-4-Hydroxy-2,3,4,5-tetrahydrodipicolinate + NADH + H+ (R04198, EC 1.17.1.8). Catalysed by 4-hydroxy-tetrahydrodipicolinate reductase: dapB (MasN3_48340). Alternatively: 2,3,4,5-Tetrahydrodipicolinate + NADP+ + H2O <=> (2S,4S)-4-Hydroxy-2,3,4,5-tetrahydrodipicolinate + NADPH + H+ (R04199, EC 1.17.1.8). Catalysed by 4-hydroxy-tetrahydrodipicolinate reductase: dapB.
5) 2,3,4,5-Tetrahydrodipicolinate <=> N-Succinyl-2-L-amino-6-oxoheptanedioate. Succinyl-CoA + 2,3,4,5-Tetrahydrodipicolinate + H2O <=> CoA + N-Succinyl-2-L-amino-6-oxoheptanedioate (R04365, EC 2.3.1.117). Catalysed by 2,3,4,5-tetrahydropyridine-2,6-dicarboxylate N-succinyltransferase: dapD (MasN3_34780).
6) N-Succinyl-2-L-amino-6-oxoheptanedioate <=> N-Succinyl-LL-2,6-diaminoheptanedioate. N-Succinyl-LL-2,6-diaminoheptanedioate + 2-Oxoglutarate <=> N-Succinyl-2-L-amino-6-oxoheptanedioate + L-Glutamate (R04475, EC 2.6.1.17). Catalysed by N-succinyldiaminopimelate aminotransferase: MasN3_34770.
7) N-Succinyl-LL-2,6-diaminoheptanedioate <=> LL-2,6-Diaminoheptanedioate. N-Succinyl-LL-2,6-diaminoheptanedioate + H2O <=> Succinate + LL-2,6-Diaminoheptanedioate (R02734, EC 3.5.1.18). Catalysed by succinyl-diaminopimelate desuccinylase: dapE (MasN3_34810).
8) LL-2,6-Diaminoheptanedioate <=> meso-2,6-Diaminoheptanedioate (R02735, EC 5.1.1.7). Catalysed by diaminopimelate epimerase: dapF (MasN3_04990).
9) meso-2,6-Diaminoheptanedioate <=> L-Lysine. meso-2,6-Diaminoheptanedioate <=> L-Lysine + CO2 (R00451, EC 4.1.1.20). Catalysed by diaminopimelate decarboxylase: MasN3_03720, lysA (MasN3_06910).

## Cobalamin biosynthesis, cobyrinate a,c-diamide => cobalamin (module M00122, complete in this genome)
1) Cob(II)yrinate a,c diamide <=> Adenosyl cobyrinate a,c diamide. 2 ATP + 2 Cob(II)yrinate a,c diamide + [Reduced NADPH---hemoprotein reductase] <=> 2 Triphosphate + 2 Adenosyl cobyrinate a,c diamide + [Oxidized NADPH---hemoprotein reductase] (R12184, EC 2.5.1.17). Catalysed by cob(I)alamin adenosyltransferase: MasN3_11380; cob(I)alamin adenosyltransferase: cobO (MasN3_09760).
2) Adenosyl cobyrinate a,c diamide <=> Adenosyl cobyrinate hexaamide. Adenosyl cobyrinate a,c diamide + 4 L-Glutamine + 4 ATP + 4 H2O <=> Adenosyl cobyrinate hexaamide + 4 L-Glutamate + 4 Orthophosphate + 4 ADP (R05225, EC 6.3.5.10). Catalysed by adenosylcobyric acid synthase: cobQ (MasN3_09700).
3) Adenosyl cobyrinate hexaamide <=> Adenosyl cobinamide. ATP + Adenosyl cobyrinate hexaamide + (R)-1-Aminopropan-2-ol <=> ADP + Orthophosphate + Adenosyl cobinamide (R07302, EC 6.3.1.10). Catalysed by cobalamin biosynthesis protein CobC: cobC (MasN3_09720); adenosylcobinamide-phosphate synthase: cobD_1 (MasN3_09730), cobD_2 (MasN3_15240).
4) Adenosyl cobinamide <=> Adenosyl cobinamide phosphate. Adenosyl cobinamide + ATP <=> Adenosyl cobinamide phosphate + ADP (R05221, EC 2.7.1.156). Catalysed by adenosylcobinamide kinase / adenosylcobinamide-phosphate guanylyltransferase: cobP (MasN3_09740). Alternatively: Adenosyl cobinamide + GTP <=> Adenosyl cobinamide phosphate + GDP (R06558, EC 2.7.1.156). Catalysed by adenosylcobinamide kinase / adenosylcobinamide-phosphate guanylyltransferase: cobP.
* Alternative to steps 3-4: Adenosyl cobyrinate hexaamide <=> Adenosyl cobinamide phosphate. Adenosyl cobyrinate hexaamide + D-1-Aminopropan-2-ol O-phosphate + ATP <=> Adenosyl cobinamide phosphate + ADP + Orthophosphate (R06529, EC 6.3.1.10). Catalysed by cobalamin biosynthesis protein CobC: cobC; adenosylcobinamide-phosphate synthase: cobD_1, cobD_2.
5) Adenosyl cobinamide phosphate <=> Adenosine-GDP-cobinamide. Adenosyl cobinamide phosphate + GTP <=> Adenosine-GDP-cobinamide + Diphosphate (R05222, EC 2.7.7.62). Catalysed by adenosylcobinamide kinase / adenosylcobinamide-phosphate guanylyltransferase: cobP.
6) New starting compound: Dimethylbenzimidazole <=> N1-(5-Phospho-alpha-D-ribosyl)-5,6-dimethylbenzimidazole. Nicotinate D-ribonucleotide + Dimethylbenzimidazole <=> Nicotinate + N1-(5-Phospho-alpha-D-ribosyl)-5,6-dimethylbenzimidazole + H+ (R04148, EC 2.4.2.21). Catalysed by nicotinate-nucleotide--dimethylbenzimidazole phosphoribosyltransferase: cobT (MasN3_09820).
7) N1-(5-Phospho-alpha-D-ribosyl)-5,6-dimethylbenzimidazole <=> alpha-Ribazole. N1-(5-Phospho-alpha-D-ribosyl)-5,6-dimethylbenzimidazole + H2O <=> alpha-Ribazole + Orthophosphate (R04594, EC 3.1.3.73). Catalysed by alpha-ribazole phosphatase: MasN3_09800.
8) Adenosine-GDP-cobinamide + alpha-Ribazole <=> Cobamide coenzyme. Cobamide coenzyme + GMP <=> Adenosine-GDP-cobinamide + alpha-Ribazole (R05223, EC 2.7.8.26). Catalysed by adenosylcobinamide-GDP ribazoletransferase: cobS (MasN3_09810).

## Riboflavin biosynthesis, plants and bacteria, GTP => riboflavin/FMN/FAD (module M00125, complete in this genome)
1) GTP <=> 2,5-Diamino-6-(5-phospho-D-ribosylamino)pyrimidin-4(3H)-one. GTP + 4 H2O <=> Formate + 2,5-Diamino-6-(5-phospho-D-ribosylamino)pyrimidin-4(3H)-one + 2 Orthophosphate (R00425, EC 3.5.4.25). Catalysed by GTP cyclohydrolase II: ribA (MasN3_35510); 3,4-dihydroxy 2-butanone 4-phosphate synthase / GTP cyclohydrolase II: ribB_1 (MasN3_18520).
2) 2,5-Diamino-6-(5-phospho-D-ribosylamino)pyrimidin-4(3H)-one <=> 5-Amino-6-(5'-phosphoribosylamino)uracil. 2,5-Diamino-6-(5-phospho-D-ribosylamino)pyrimidin-4(3H)-one + H2O <=> 5-Amino-6-(5'-phosphoribosylamino)uracil + Ammonia (R03459, EC 3.5.4.26). Catalysed by diaminohydroxyphosphoribosylaminopyrimidine deaminase / 5-amino-6-(5-phosphoribosylamino)uracil reductase: ribD (MasN3_18480).
3) 5-Amino-6-(5'-phosphoribosylamino)uracil <=> 5-Amino-6-(5'-phospho-D-ribitylamino)uracil. 5-Amino-6-(5'-phospho-D-ribitylamino)uracil + NADP+ <=> 5-Amino-6-(5'-phosphoribosylamino)uracil + NADPH + H+ (R03458, EC 1.1.1.193). Catalysed by diaminohydroxyphosphoribosylaminopyrimidine deaminase / 5-amino-6-(5-phosphoribosylamino)uracil reductase: ribD.
4) 5-Amino-6-(5'-phospho-D-ribitylamino)uracil <=> 5-Amino-6-(1-D-ribitylamino)uracil. 5-Amino-6-(5'-phospho-D-ribitylamino)uracil + H2O <=> 5-Amino-6-(1-D-ribitylamino)uracil + Orthophosphate (R07280, EC 3.1.3.104). Catalysed by FMN hydrolase / 5-amino-6-(5-phospho-D-ribitylamino)uracil phosphatase: MasN3_48390.
5) New starting compound: D-Ribulose 5-phosphate <=> L-3,4-Dihydroxybutan-2-one 4-phosphate. D-Ribulose 5-phosphate <=> L-3,4-Dihydroxybutan-2-one 4-phosphate + Formate (R07281, EC 4.1.99.12). Catalysed by 3,4-dihydroxy 2-butanone 4-phosphate synthase: ribB_2 (MasN3_47710); 3,4-dihydroxy 2-butanone 4-phosphate synthase / GTP cyclohydrolase II: ribB_1.
6) 5-Amino-6-(1-D-ribitylamino)uracil + L-3,4-Dihydroxybutan-2-one 4-phosphate <=> 6,7-Dimethyl-8-(D-ribityl)lumazine. 5-Amino-6-(1-D-ribitylamino)uracil + L-3,4-Dihydroxybutan-2-one 4-phosphate <=> 6,7-Dimethyl-8-(D-ribityl)lumazine + 2 H2O + Orthophosphate (R04457, EC 2.5.1.78). Catalysed by 6,7-dimethyl-8-ribityllumazine synthase: ribH (MasN3_18530).
7) 6,7-Dimethyl-8-(D-ribityl)lumazine <=> Riboflavin. 2 6,7-Dimethyl-8-(D-ribityl)lumazine <=> Riboflavin + 5-Amino-6-(1-D-ribitylamino)uracil (R00066, EC 2.5.1.9). Catalysed by riboflavin synthase: ribE (MasN3_18490).
8) Riboflavin <=> FMN. ATP + Riboflavin <=> ADP + FMN (R00549, EC 2.7.1.26). Catalysed by riboflavin kinase / FMN adenylyltransferase: MasN3_41650.
9) FMN <=> FAD. ATP + FMN <=> Diphosphate + FAD (R00161, EC 2.7.7.2). Catalysed by riboflavin kinase / FMN adenylyltransferase: MasN3_41650.

## Leucine degradation, leucine => acetoacetate + acetyl-CoA (module M00036, complete in this genome)
1) L-Leucine <=> 4-Methyl-2-oxopentanoate. L-Leucine + 2-Oxoglutarate <=> 4-Methyl-2-oxopentanoate + L-Glutamate (R01090, EC 2.6.1.42). Catalysed by branched-chain amino acid aminotransferase: MasN3_19000.
2) 4-Methyl-2-oxopentanoate + Enzyme N6-(lipoyl)lysine => [Dihydrolipoyllysine-residue (2-methylpropanoyl)transferase] S-(3-methylbutanoyl)dihydrolipoyllysine. 4-Methyl-2-oxopentanoate + Thiamin diphosphate <=> 3-Methyl-1-hydroxybutyl-ThPP + CO2 (R07601, EC 1.2.4.4). Catalysed by 2-oxoisovalerate dehydrogenase E1 component subunit alpha: MasN3_28390; 2-oxoisovalerate dehydrogenase E1 component subunit beta: MasN3_28400. Then: 3-Methyl-1-hydroxybutyl-ThPP + Enzyme N6-(lipoyl)lysine <=> [Dihydrolipoyllysine-residue (2-methylpropanoyl)transferase] S-(3-methylbutanoyl)dihydrolipoyllysine + Thiamin diphosphate (R07602, EC 1.2.4.4). Catalysed by 2-oxoisovalerate dehydrogenase E1 component subunit alpha: MasN3_28390; 2-oxoisovalerate dehydrogenase E1 component subunit beta: MasN3_28400.
